Phenylpropanoid biosynthesis in Mycobacterium tuberculosis 7199-99
Subsystem of Path2Models BMID000000142335, a genome-scale metabolic model of Mycobacterium tuberculosis 7199-99. It holds 4 reactions and 2 genes.
The model assigns no subsystems; reactions are grouped by the KEGG pathway of their KEGG reaction, so a group may be only a fragment of its pathway. Arrows are two-way because the pipeline did not curate directions.

- 4-hydroxycinnamyl alcohol <-> p-hydroxyphenyl lignin in the intracellular. Donor:hydrogen-peroxide oxidoreductase (EC 1.11.1.21, 1.11.1.7), encoded by MT7199_1935.
- coniferol <-> guaiacyl lignin in the intracellular. Donor:hydrogen-peroxide oxidoreductase (EC 1.11.1.21, 1.11.1.7), encoded by MT7199_1935.
- sinapyl alcohol <-> syringal lignin in the intracellular. Donor:hydrogen-peroxide oxidoreductase (EC 1.11.1.21, 1.11.1.7), encoded by MT7199_1935.
- H2O + cis-beta-D-glucosyl-2-hydroxycinnamate <-> cis-2-coumarate + D-glucopyranose in the intracellular. beta-D-Glucosyl-2-coumarinate glucohydrolase (EC 3.2.1.21), encoded by MT7199_0189.

Genes: MT7199_1935, MT7199_0189